Murein Biosynthesis in Ralstonia pseudosolanacearum GMI1000
Subsystem of Draft network from ecol st, a genome-scale metabolic model of Ralstonia pseudosolanacearum GMI1000. It holds 15 reactions and 7 genes.
The model file names no subsystems; reactions are grouped by the subsystem or pathway that their identifiers have in BiGG, VMH, KEGG or MetaCyc, so a group may be only a fragment of its pathway.

reaction | equation | compartment | EC | gene rule | PMID
murein polymerizing transglycosylase | 2 Undecaprenyl-diphospho-N-acetylmuramoyl-(N-acetylglucosamine)-L-ala-D-glu-meso-2,6-diaminopimeloyl-D-ala-D-ala [cytosol] → two linked disacharide pentapeptide murein units (uncrosslinked, middle of chain) [periplasm] + 2 Undecaprenyl diphosphate [cytosol] + 2 H+ [cytosol] | several | - | (RSc2976 and RSc2557) or (RSc2557 and no_ortholog) | -
murein L,D-carboxypeptidase (murein5p5p) (periplasm) | H2O + two linked disacharide pentapeptide murein units (uncrosslinked, middle of chain) → two linked disacharide pentapeptide and tripeptide murein units (uncrosslinked, middle of chain) + D-Alanyl-D-alanine | periplasm | 3.4.17.13 | - | -
murein D,D-carboxypeptidase (murein5p3p) (periplasm) | H2O + two linked disacharide pentapeptide and tripeptide murein units (uncrosslinked, middle of chain) → D-Alanine + two linked disacharide tetrapeptide and tripeptide murein units (uncrosslinked, middle of chain) | periplasm | 3.4.16.4 | (RSc0584) or (RSc0327) or (no_ortholog) | -
murein L,D-carboxypeptidase (murein4p3p) (periplasm) | two linked disacharide tetrapeptide and tripeptide murein units (uncrosslinked, middle of chain) + H2O → two linked disacharide tripeptide murein units (uncrosslinked, middle of chain) + D-Alanine | periplasm | 3.4.17.13 | - | -
murein D,D-carboxypeptidase (murein5p5p) (periplasm) | two linked disacharide pentapeptide murein units (uncrosslinked, middle of chain) + H2O → D-Alanine + two linked disacharide pentapeptide and tetrapeptide murein units (uncrosslinked, middle of chain) | periplasm | 3.4.16.4 | (RSc0584) or (RSc0327) or (no_ortholog) | -
murein D,D-carboxypeptidase (murein5p4p) (periplasm) | H2O + two linked disacharide pentapeptide and tetrapeptide murein units (uncrosslinked, middle of chain) → two linked disacharide tetrapeptide murein units (uncrosslinked, middle of chain) + D-Alanine | periplasm | 3.4.16.4 | (RSc0584) or (RSc0327) or (no_ortholog) | -
murein L,D-carboxypeptidase (murein4p4p) (periplasm) | two linked disacharide tetrapeptide murein units (uncrosslinked, middle of chain) + H2O → two linked disacharide tetrapeptide and tripeptide murein units (uncrosslinked, middle of chain) + D-Alanine | periplasm | 3.4.17.13 | - | -
murein crosslinking transpeptidase 1B:(A2pm->A2pm) (periplasm) | two linked disacharide pentapeptide murein units (uncrosslinked, middle of chain) → two disacharide linked murein units, pentapeptide corsslinked tripeptide (A2pm->A2pm) (middle of chain) + D-Alanyl-D-alanine | periplasm | - | (RSc2976) or (no_ortholog) | -
murein L,D-carboxypeptidase (murein5px3p) (periplasm) | two disacharide linked murein units, pentapeptide corsslinked tripeptide (A2pm->A2pm) (middle of chain) + H2O → D-Alanyl-D-alanine + two disacharide linked murein units, tripeptide crosslinked tripeptide (A2pm->A2pm) (middle of chain) | periplasm | 3.4.17.13 | - | -
murein crosslinking transpeptidase 1A:(A2pm->D-ala) (periplasm) | two linked disacharide pentapeptide murein units (uncrosslinked, middle of chain) → two disacharide linked murein units, pentapeptide crosslinked tetrapeptide (A2pm->D-ala) (middle of chain) + D-Alanine | periplasm | - | (RSc0062) or (RSc2976) or (RSc2850) or (no_ortholog) | -
murein L,D-carboxypeptidase (murein5px4p) (periplasm) | H2O + two disacharide linked murein units, pentapeptide crosslinked tetrapeptide (A2pm->D-ala) (middle of chain) → two disacharide linked murein units, tripeptide crosslinked tetrapeptide (A2pm->D-ala) (middle of chain) + D-Alanyl-D-alanine | periplasm | 3.4.17.13 | - | -
murein D,D-carboxypeptidase (murein5px4p) (periplasm) | H2O + two disacharide linked murein units, pentapeptide crosslinked tetrapeptide (A2pm->D-ala) (middle of chain) → two disacharide linked murein units, tetrapeptide corsslinked tetrapeptide (A2pm->D-ala) (middle of chain) + D-Alanine | periplasm | 3.4.16.4 | (RSc0584) or (RSc0327) or (no_ortholog) | -
murein polymerizing transglycosylase 2 (three linked units) | two linked disacharide pentapeptide murein units (uncrosslinked, middle of chain) [periplasm] + Undecaprenyl-diphospho-N-acetylmuramoyl-(N-acetylglucosamine)-L-ala-D-glu-meso-2,6-diaminopimeloyl-D-ala-D-ala [cytosol] → three linked disacharide pentapeptide murein units (uncrosslinked, middle of chain) [periplasm] + Undecaprenyl diphosphate [cytosol] + H+ [cytosol] | several | - | (RSc2976 and RSc2557) or (RSc2557 and no_ortholog) | -
murein crosslinking transpeptidase 1A:(A2pm->D-ala) (periplasm) | three linked disacharide pentapeptide murein units (uncrosslinked, middle of chain) → 2 D-Alanine + three disacharide linked murein units (pentapeptide crosslinked tetrapeptide (A2pm->D-ala) tetrapeptide corsslinked tetrapeptide (A2pm->D-ala)) (middle of chain) | periplasm | - | (RSc0062) or (RSc2976) or (RSc2850) or (no_ortholog) | -
murein D,D-carboxypeptidase (murein5px4px4p) (periplasm) | H2O + three disacharide linked murein units (pentapeptide crosslinked tetrapeptide (A2pm->D-ala) tetrapeptide corsslinked tetrapeptide (A2pm->D-ala)) (middle of chain) → D-Alanine + three disacharide linked murein units (tetrapeptide crosslinked tetrapeptide (A2pm->D-ala) & tetrapeptide corsslinked tetrapeptide (A2pm->D-ala)) (middle of chain) | periplasm | 3.4.16.4 | (RSc0584) or (RSc0327) or (no_ortholog) | -